One subsystem of OptFlux repository model iLB1027_lipid, a genome-scale metabolic model of an organism that the file does not name: 8 reactions and 8 genes.
The model file names no subsystems; reactions are grouped by the subsystem or pathway that their identifiers have in BiGG, VMH, KEGG or MetaCyc, so a group may be only a fragment of its pathway.

reaction | equation | compartment | EC | gene rule | PMID
O3-Acetyl-L-serine acetate-lyase (adding hydrogen sulfide), mitochondria | O-Acetyl-L-serine + Hydrogen selenide ⇌ Acetate + L-Selenocysteine | mitochondrion | 2.5.1.47 | G_304934 | -
O-Acetylhomoserine succinate-lyase (adding cysteine), mitochondria | O-Acetyl-L-homoserine + L-Selenocysteine → Acetate + L-Selenocystathionine + H+ | mitochondrion | 2.5.1.48 | G_309335 | -
Selenomethionine methanethiol-lyase (deaminating) | L-Selenomethionine + H2O → Methaneselenol + NH4+ + 2-Oxobutanoate | cytoplasm | - | G_301007 | -
Selenite:ferredoxin oxidoreductase | 7 H+ + Selenite + 6 Ferredoxin (reduced) [2Fe-2S] → Hydrogen selenide + 6 Ferredoxin (oxidized) [2Fe-2S] + 3 H2O | cytoplasm | - | G_304850 | -
O3-Acetyl-L-serine acetate-lyase (adding hydrogen sulfide) | O-Acetyl-L-serine + Hydrogen selenide ⇌ Acetate + L-Selenocysteine | cytoplasm | 2.5.1.47 | G_302591 | -
Selenomethionine-tRNA ligase | ATP + tRNA(Met) + L-Selenomethionine → Selenomethionyl-tRNA(Met) + AMP + Diphosphate | cytoplasm | - | G_309961 | -
O3-Acetyl-L-serine acetate-lyase (adding hydrogen sulfide), chloroplast | Hydrogen selenide + O-Acetyl-L-serine ⇌ Acetate + L-Selenocysteine | chloroplast | 2.5.1.47 | G_310276 | -
Selenocysteine reductase, chloroplast | L-Selenocysteine + Pyridoxine phosphate → Hydrogen selenide + H+ + Pyridoxal phosphate + L-Alanine | chloroplast | - | G_301675 | -

Genes: G_309335, G_302591, G_310276, G_304934, G_301007, G_304850, G_309961, G_301675

Subsystem: Metabolism of other amino acids: Selenoamino acid metabolism